One subsystem of AGORA2 Streptococcus anginosus SK52, a genome-scale metabolic model of Streptococcus anginosus SK52, version 2.01: 122 reactions and 36 genes.

- 14-methyl-hexa-decanoyl-ACP + CoA <-> acyl carrier protein + fa12coa,Anteiso-C17:0 CoA Anteisoheptadecanoyl-CoA in the cytosol. 14-methyl-hexa-decanoyl-ACP[acyl-carrier-protein] transferase (EC 2.3.1.180), encoded by B6C93_RS00045 or fabD [WP_003033078.1].
- 2-methylbutanoyl-CoA(4-) + acyl carrier protein <-> 2-methylbutanoyl-ACP,2-methylbutyryl-ACP + CoA in the cytosol. 2-methylbutanoyl-CoA[acyl-carrier-protein] transferase (EC 2.3.1.180), encoded by B6C93_RS00045 or fabD [WP_003033078.1].
- 12-methyl-tetra-decanoyl-ACP + CoA <-> acyl carrier protein + fa4coa,Anteiso-C15:0 CoA Anteisopentadecanoyl-CoA in the cytosol. 12-methyl-tetra-decanoyl-ACP[acyl-carrier-protein] transferase (EC 2.3.1.180), encoded by B6C93_RS00045 or fabD [WP_003033078.1].
- acyl carrier protein + isobutyryl-CoA(4-) <-> 2-methylpropionyl-ACP,isobutyryl-ACP + CoA in the cytosol. 2-methylpropionyl-CoA[acyl-carrier-protein] transferase (EC 2.3.1.180), encoded by fabD [WP_003033078.1] or B6C93_RS00045.
- 14-methyl-pentadecanoyl-ACP + CoA <-> acyl carrier protein + fa6coa,Iso-C16:0 CoA Isohexadecanoyl-CoA in the cytosol. 14-methyl-pentadecanoyl-ACP[acyl-carrier-protein] transferase (EC 2.3.1.180), encoded by fabD [WP_003033078.1] or B6C93_RS00045.
- 15-methyl-hexa-decanoyl-ACP + CoA <-> acyl carrier protein + fa11coa, Iso-C17:0 CoA Isoheptadecanoyl-CoA in the cytosol. 15-methyl-hexa-decanoyl-ACP[acyl-carrier-protein] transferase (EC 2.3.1.180), encoded by B6C93_RS00045 or fabD [WP_003033078.1].
- 13-methyl-tetra-decanoyl-ACP + CoA <-> acyl carrier protein + fa3coa,Iso-C15:0 CoA Isopentadecanoyl-CoA in the cytosol. 13-methyl-tetra-decanoyl-ACP[acyl-carrier-protein] transferase (EC 2.3.1.180), encoded by B6C93_RS00045 or fabD [WP_003033078.1].
- 12-methyl-tridecanoyl-ACP + CoA <-> acyl carrier protein + fa1coa,Iso-C14:0 CoA Isotetradecanoyl-CoA in the cytosol. 12-methyl-tridecanoyl-ACP[acyl-carrier-protein] transferase (EC 2.3.1.180), encoded by fabD [WP_003033078.1] or B6C93_RS00045.
- acyl carrier protein + Isovaleryl-CoA <-> 3-methylbutanoyl-ACP,isovaleryl-ACP + CoA in the cytosol. 3-methylbutanoyl-CoA[acyl-carrier-protein] transferase (EC 2.3.1.180), encoded by B6C93_RS00045 or fabD [WP_003033078.1].
- acyl carrier protein + Malonyl-CoA -> CoA + Malonyl-[acyl-carrier protein] in the cytosol. Malonyl CoAacyl carrier protein S malonyltransferase, encoded by B6C93_RS00045 or fabD [WP_003033078.1].
- CoA + Palmitoyl-ACP (n-C16:0ACP) <-> acyl carrier protein + Palmitoyl-CoA (n-C16:0CoA) in the cytosol. hexadecanoyl-ACP[acyl-carrier-protein] transferase (EC 2.3.1.180), encoded by B6C93_RS00045 or fabD [WP_003033078.1].
- CoA + Octadecanoyl-ACP (n-C18:0ACP) <-> acyl carrier protein + Stearoyl-CoA (n-C18:0CoA) in the cytosol. stearyl-ACP[acyl-carrier-protein] transferase (EC 2.3.1.180), encoded by fabD [WP_003033078.1] or B6C93_RS00045.
- CoA + Myristoyl-ACP (n-C14:0ACP) <-> acyl carrier protein + Tetradecanoyl-CoA (n-C14:0CoA) in the cytosol. tetradecanoyl-ACP[acyl-carrier-protein] transferase (EC 2.3.1.180), encoded by fabD [WP_003033078.1] or B6C93_RS00045.
- 1-tetradecanoyl-sn-glycerol 3-phosphate + Tetradecanoyl-CoA (n-C14:0CoA) -> CoA + 1,2-ditetradecanoyl-sn-glycerol 3-phosphate in the cytosol. myristoyl-1-acylglycerol-3-phosphate O-acyltransferase (EC 2.3.1.51), encoded by EL079_RS01040 [WP_003031913.1] or B6C93_RS04995.
- CTP + H+ + 1,2-ditetradecanoyl-sn-glycerol 3-phosphate -> CDP-1,2-ditetradecanoylglycerol + Diphosphate in the cytosol. CDP-diacylglycerol synthetase (n-C14:0) (EC 2.7.7.41), encoded by B6C93_RS06305 or EL079_RS08915 [WP_003032283.1].
- CDP-1,2-ditetradecanoylglycerol + Glycerol 3-phosphate -> CMP + H+ + Phosphatidylglycerophosphate (ditetradecanoyl, n-C14:0) in the cytosol. Phosphatidylglycerol synthase (n-C14:0) (EC 2.7.8.5), encoded by B6C93_RS08315 or pgsA [WP_003031585.1].
- 1-octadecanoyl-sn-glycerol 3-phosphate + Stearoyl-CoA (n-C18:0CoA) -> CoA + 1,2-dioctadecanoyl-sn-glycerol 3-phosphate in the cytosol. stearoyl-1-acylglycerol-3-phosphate O-acyltransferase (EC 2.3.1.51), encoded by B6C93_RS04995 or EL079_RS01040 [WP_003031913.1].
- CTP + H+ + 1,2-dioctadecanoyl-sn-glycerol 3-phosphate -> CDP-1,2-dioctadecanoylglycerol + Diphosphate in the cytosol. CDP-diacylglycerol synthetase (n-C18:0) (EC 2.7.7.41), encoded by B6C93_RS06305 or EL079_RS08915 [WP_003032283.1].
- CDP-1,2-dioctadecanoylglycerol + Glycerol 3-phosphate -> CMP + H+ + Phosphatidylglycerophosphate (dioctadecanoyl, n-C18:0) in the cytosol. Phosphatidylglycerol synthase (n-C18:0) (EC 2.7.8.5), encoded by pgsA [WP_003031585.1] or B6C93_RS08315.
- H2O + Phosphatidylglycerophosphate (dioctadecanoyl, n-C18:0) -> Phosphatidylglycerol (dioctadecanoyl, n-C18:0) + phosphate in the cytosol. phosphatidylglycerol phosphate phosphatase (n-C18:0) (EC 3.1.3.27), no gene assigned.
- 2 Phosphatidylglycerol (dioctadecanoyl, n-C18:0) <-> cardiolipin (tetraoctadecanoyl, n-C18:0) + Glycerol in the cytosol. stearoyl-cardiolipin synthase (EC 2.7.8.-), encoded by B6C93_RS05405.
- 2 Phosphatidylglycerol (ditetradecanoyl, n-C14:0) <-> cardiolipin (tetratetradecanoyl, n-C14:0) + Glycerol in the cytosol. myristoyl-cardiolipin synthase (EC 2.7.8.-), encoded by B6C93_RS05405.
- 2 Phosphatidylglycerol (dihexadecanoyl, n-C16:0) <-> cardiolipin (tetrahexadecanoyl, n-C16:0) + Glycerol in the cytosol. palmitoyl-cardiolipin synthase (EC 2.7.8.-), encoded by B6C93_RS05405.
- 2 Phosphatidylglycerol (12-methyl-tetradecanoyl, anteiso-C15) <-> cardiolipin (12-methyl-tetradecanoyl, anteiso-C15) + Glycerol in the cytosol. anteisopentadecanoyl-cardiolipin synthase (EC 2.7.8.-), encoded by B6C93_RS05405.
- 2 Phosphatidylglycerol (14-methyl-hexadecanoyl, anteiso-C17) <-> cardiolipin (14-methyl-hexadecanoyl, anteiso-C17) + Glycerol in the cytosol. anteisoheptadecanoyl-cardiolipin synthase (EC 2.7.8.-), encoded by B6C93_RS05405.
- 2 Phosphatidylglycerol (12-methyltridecanoyl, iso-C14) <-> cardiolipin (12-methyl-tridecanoyl, iso-C14) + Glycerol in the cytosol. isotetradecanoyl-cardiolipin synthase (EC 2.7.8.-), encoded by B6C93_RS05405.
- 2 Phosphatidylglycerol (13-methyltetradecanoyl, iso-C15) <-> cardiolipin (13-methyl-tetradecanoyl, iso-C15) + Glycerol in the cytosol. isopentadecanoyl-cardiolipin synthase (EC 2.7.8.-), encoded by B6C93_RS05405.
- 2 Phosphatidylglycerol (14-methylpentadecanoyl, iso-C16) <-> cardiolipin (14-methyl-pentadecanoyl, iso-C16) + Glycerol in the cytosol. isohexadecanoyl-cardiolipin synthase (EC 2.7.8.-), encoded by B6C93_RS05405.
- 2 Phosphatidylglycerol (15-methyl-hexadecanoyl, iso-C17) <-> cardiolipin (15-methyl-hexadecanoyl, iso-C17) + Glycerol in the cytosol. isoheptadecanoyl-cardiolipin synthase (EC 2.7.8.-), encoded by B6C93_RS05405.
- Glycerol + NAD+ -> glycerone + H+ + NADH in the cytosol. Glycerol dehydrogenase (EC 1.1.1.6), encoded by (B6C93_RS04765 or EL079_RS01265 [WP_003032467.1]) or (B6C93_RS04765 or EL079_RS01265 [WP_003032467.1]).
- ATP + Glycerol -> ADP + Glycerol 3-phosphate + H+ in the cytosol. Glycerol Kinase (EC 2.7.1.30), encoded by glpK [WP_003030589.1] or B6C93_RS05865.
- Dodecanoyl-ACP (n-C12:0ACP) + Glycerol 3-phosphate -> 1-acyl-sn-glycerol 3-phosphate(2-) + acyl carrier protein in the cytosol. glycerol-3-phosphate acyltransferase (C12:0) (EC 2.3.1.15), encoded by plsY [WP_003030309.1] or (B6C93_RS08610 and B6C93_RS02790).
- 1-acyl-sn-glycerol 3-phosphate(2-) + Dodecanoyl-ACP (n-C12:0ACP) -> acyl carrier protein + 1,2-didodecanoyl-sn-glycerol 3-phosphate in the cytosol. 1-tetradecanoyl-sn-glycerol 3-phosphate O-acyltransferase (n-C12:0) (EC 2.3.1.51), encoded by B6C93_RS04995 or EL079_RS01040 [WP_003031913.1].
- CTP + H+ + 1,2-didodecanoyl-sn-glycerol 3-phosphate -> CDP-1,2-didodecanoylglycerol + Diphosphate in the cytosol. CDP-diacylglycerol synthetase (n-C12:0) (EC 2.7.7.41), encoded by EL079_RS08915 [WP_003032283.1] or B6C93_RS06305.
- CDP-1,2-didodecanoylglycerol + Glycerol 3-phosphate -> CMP + H+ + Phosphatidylglycerophosphate (didodecanoyl, n-C12:0) in the cytosol. Phosphatidylglycerol synthase (n-C12:0) (EC 2.7.8.5), encoded by pgsA [WP_003031585.1] or B6C93_RS08315.
- Glycerol 3-phosphate + Myristoyl-ACP (n-C14:0ACP) -> 1-tetradecanoyl-sn-glycerol 3-phosphate + acyl carrier protein in the cytosol. glycerol-3-phosphate acyltransferase (C14:0) (EC 2.3.1.15), encoded by plsY [WP_003030309.1] or (B6C93_RS08610 and B6C93_RS02790).
- 1-tetradecanoyl-sn-glycerol 3-phosphate + Myristoyl-ACP (n-C14:0ACP) -> acyl carrier protein + 1,2-ditetradecanoyl-sn-glycerol 3-phosphate in the cytosol. 1-tetradecanoyl-sn-glycerol 3-phosphate O-acyltransferase (n-C14:0) (EC 2.3.1.51), encoded by EL079_RS01040 [WP_003031913.1] or B6C93_RS04995.
- Glycerol 3-phosphate + cis-tetradec-7-enoyl-[acyl-carrier protein] (n-C14:1) -> 1-tetradec-7-enoyl-sn-glycerol 3-phosphate + acyl carrier protein in the cytosol. glycerol-3-phosphate acyltransferase (C14:1) (EC 2.3.1.15), encoded by plsY [WP_003030309.1] or (B6C93_RS02790 and B6C93_RS08610).
- 1-tetradec-7-enoyl-sn-glycerol 3-phosphate + cis-tetradec-7-enoyl-[acyl-carrier protein] (n-C14:1) -> acyl carrier protein + 1,2-ditetradec-7-enoyl-sn-glycerol 3-phosphate in the cytosol. 1-tetradec-7-enoyl-sn-glycerol 3-phosphate O-acyltransferase (n-C14:1) (EC 2.3.1.51), encoded by B6C93_RS04995 or EL079_RS01040 [WP_003031913.1].
- CTP + H+ + 1,2-ditetradec-7-enoyl-sn-glycerol 3-phosphate -> CDP-1,2-ditetradec-7-enoylglycerol + Diphosphate in the cytosol. CDP-diacylglycerol synthetase (n-C14:1) (EC 2.7.7.41), encoded by EL079_RS08915 [WP_003032283.1] or B6C93_RS06305.
- CDP-1,2-ditetradec-7-enoylglycerol + Glycerol 3-phosphate -> CMP + H+ + Phosphatidylglycerophosphate (ditetradec-7-enoyl, n-C14:1) in the cytosol. Phosphatidylglycerol synthase (n-C14:1) (EC 2.7.8.5), encoded by pgsA [WP_003031585.1] or B6C93_RS08315.
- Glycerol 3-phosphate + Palmitoyl-ACP (n-C16:0ACP) -> 1-hexadecanoyl-sn-glycerol 3-phosphate + acyl carrier protein in the cytosol. glycerol-3-phosphate acyltransferase (C16:0) (EC 2.3.1.15), encoded by plsY [WP_003030309.1] or (B6C93_RS08610 and B6C93_RS02790).
- 1-hexadecanoyl-sn-glycerol 3-phosphate + Palmitoyl-CoA (n-C16:0CoA) -> CoA + 1,2-dihexadecanoyl-sn-glycerol 3-phosphate in the cytosol. palmitoyl-1-acylglycerol-3-phosphate O-acyltransferase (EC 2.3.1.51), encoded by B6C93_RS04995 or EL079_RS01040 [WP_003031913.1].
- CTP + H+ + 1,2-dihexadecanoyl-sn-glycerol 3-phosphate -> CDP-1,2-dihexadecanoylglycerol + Diphosphate in the cytosol. CDP-diacylglycerol synthetase (n-C16:0) (EC 2.7.7.41), encoded by B6C93_RS06305 or EL079_RS08915 [WP_003032283.1].
- CDP-1,2-dihexadecanoylglycerol + Glycerol 3-phosphate -> CMP + H+ + Phosphatidylglycerophosphate (dihexadecanoyl, n-C16:0) in the cytosol. Phosphatidylglycerol synthase (n-C16:0) (EC 2.7.8.5), encoded by pgsA [WP_003031585.1] or B6C93_RS08315.
- 1-hexadecanoyl-sn-glycerol 3-phosphate + Palmitoyl-ACP (n-C16:0ACP) -> acyl carrier protein + 1,2-dihexadecanoyl-sn-glycerol 3-phosphate in the cytosol. 1-hexadecanoyl-sn-glycerol 3-phosphate O-acyltransferase (n-C16:0) (EC 2.3.1.51), encoded by B6C93_RS04995 or EL079_RS01040 [WP_003031913.1].
- Glycerol 3-phosphate + cis-hexadec-9-enoyl-[acyl-carrier protein] (n-C16:1) -> 1-hexadec-9-enoyl-sn-glycerol 3-phosphate + acyl carrier protein in the cytosol. glycerol-3-phosphate acyltransferase (C16:1) (EC 2.3.1.15), encoded by plsY [WP_003030309.1] or (B6C93_RS08610 and B6C93_RS02790).
- 1-hexadec-9-enoyl-sn-glycerol 3-phosphate + cis-hexadec-9-enoyl-[acyl-carrier protein] (n-C16:1) -> acyl carrier protein + 1,2-dihexadec-9-enoyl-sn-glycerol 3-phosphate in the cytosol. 1-hexadec-7-enoyl-sn-glycerol 3-phosphate O-acyltransferase (n-C16:1) (EC 2.3.1.51), encoded by EL079_RS01040 [WP_003031913.1] or B6C93_RS04995.
- CTP + H+ + 1,2-dihexadec-9-enoyl-sn-glycerol 3-phosphate -> CDP-1,2-dihexadec-9-enoylglycerol + Diphosphate in the cytosol. CDP-diacylglycerol synthetase (n-C16:1) (EC 2.7.7.41), encoded by EL079_RS08915 [WP_003032283.1] or B6C93_RS06305.
- CDP-1,2-dihexadec-9-enoylglycerol + Glycerol 3-phosphate -> CMP + H+ + Phosphatidylglycerophosphate (dihexadec-9-enoyl, n-C16:1) in the cytosol. Phosphatidylglycerol synthase (n-C16:1) (EC 2.7.8.5), encoded by B6C93_RS08315 or pgsA [WP_003031585.1].
- Glycerol 3-phosphate + Octadecanoyl-ACP (n-C18:0ACP) -> 1-octadecanoyl-sn-glycerol 3-phosphate + acyl carrier protein in the cytosol. glycerol-3-phosphate acyltransferase (C18:0) (EC 2.3.1.15), encoded by plsY [WP_003030309.1] or (B6C93_RS08610 and B6C93_RS02790).
- 1-octadecanoyl-sn-glycerol 3-phosphate + Octadecanoyl-ACP (n-C18:0ACP) -> acyl carrier protein + 1,2-dioctadecanoyl-sn-glycerol 3-phosphate in the cytosol. 1-octadecanoyl-sn-glycerol 3-phosphate O-acyltransferase (n-C18:0) (EC 2.3.1.51), encoded by EL079_RS01040 [WP_003031913.1] or B6C93_RS04995.
- Glycerol 3-phosphate + cis-octadec-11-enoyl-[acyl-carrier protein] (n-C18:1) -> 1-octadec-11-enoyl-sn-glycerol 3-phosphate + acyl carrier protein in the cytosol. glycerol-3-phosphate acyltransferase (C18:1) (EC 2.3.1.15), encoded by plsY [WP_003030309.1] or (B6C93_RS08610 and B6C93_RS02790).
- 1-octadec-11-enoyl-sn-glycerol 3-phosphate + cis-octadec-11-enoyl-[acyl-carrier protein] (n-C18:1) -> acyl carrier protein + 1,2-dioctadec-11-enoyl-sn-glycerol 3-phosphate in the cytosol. 1-octadec-7-enoyl-sn-glycerol 3-phosphate O-acyltransferase (n-C18:1) (EC 2.3.1.51), encoded by EL079_RS01040 [WP_003031913.1] or B6C93_RS04995.
- CTP + H+ + 1,2-dioctadec-11-enoyl-sn-glycerol 3-phosphate -> CDP-1,2-dioctadec-11-enoylglycerol + Diphosphate in the cytosol. CDP-diacylglycerol synthetase (n-C18:1) (EC 2.7.7.41), encoded by B6C93_RS06305 or EL079_RS08915 [WP_003032283.1].
- CDP-1,2-dioctadec-11-enoylglycerol + Glycerol 3-phosphate -> CMP + H+ + Phosphatidylglycerophosphate (dioctadec-11-enoyl, n-C18:1) in the cytosol. Phosphatidylglycerol synthase (n-C18:1) (EC 2.7.8.5), encoded by B6C93_RS08315 or pgsA [WP_003031585.1].
- fa4coa,Anteiso-C15:0 CoA Anteisopentadecanoyl-CoA + Glycerol 3-phosphate + H+ -> 1-anteisopentadecanoyl-sn-glycerol 3-phosphate (12-methyl-tetradecanoyl, anteiso-C15) + CoA in the cytosol. anteisopentadecanoyl-glycerol-3-phosphate O-acyltransferase (EC 2.3.1.15), encoded by plsY [WP_003030309.1] or (B6C93_RS02790 and B6C93_RS08610).
- 1-anteisopentadecanoyl-sn-glycerol 3-phosphate (12-methyl-tetradecanoyl, anteiso-C15) + fa4coa,Anteiso-C15:0 CoA Anteisopentadecanoyl-CoA -> CoA + H+ + 1,2-dianteisopentadecanoyl-sn-glycerol 3-phosphate (12-methyl-tetradecanoyl, anteiso-C15) in the cytosol. anteisopentadecanoyl-1-acylglycerol-3-phosphate O-acyltransferase (EC 2.3.1.51), encoded by EL079_RS01040 [WP_003031913.1] or B6C93_RS04995.
- CTP + H+ + 1,2-dianteisopentadecanoyl-sn-glycerol 3-phosphate (12-methyl-tetradecanoyl, anteiso-C15) -> CDP-1,2-dianteisopentadecanoylglycerol (12-methyl-tetradecanoyl, anteiso-C15) + Diphosphate in the cytosol. anteisopentadecanoyl-phosphatidate cytidylyltransferase (EC 2.7.7.41), encoded by B6C93_RS06305 or EL079_RS08915 [WP_003032283.1].
- CDP-1,2-dianteisopentadecanoylglycerol (12-methyl-tetradecanoyl, anteiso-C15) + Glycerol 3-phosphate -> CMP + H+ + Phosphatidylglycerophosphate (12-methyl-tetradecanoyl, anteiso-C15) in the cytosol. anteisopentadecanoyl-CDPdiacylglycerolsn-glycerol-3-phosphate 3-phosphatidyltransferase (EC 2.7.8.5), encoded by pgsA [WP_003031585.1] or B6C93_RS08315.
- fa12coa,Anteiso-C17:0 CoA Anteisoheptadecanoyl-CoA + Glycerol 3-phosphate -> 1-anteisoheptadecanoyl-sn-glycerol 3-phosphate (14-methyl-hexadecanoyl, anteiso-C17) + CoA in the cytosol. anteisoheptadecanoyl-glycerol-3-phosphate O-acyltransferase (EC 2.3.1.15), encoded by plsY [WP_003030309.1] or (B6C93_RS08610 and B6C93_RS02790).
- 1-anteisoheptadecanoyl-sn-glycerol 3-phosphate (14-methyl-hexadecanoyl, anteiso-C17) + fa12coa,Anteiso-C17:0 CoA Anteisoheptadecanoyl-CoA -> CoA + 1,2-dianteisoheptadecanoyl-sn-glycerol 3-phosphate (14-methyl-hexadecanoyl, anteiso-C17) in the cytosol. anteisoheptadecanoyl-1-acylglycerol-3-phosphate O-acyltransferase (EC 2.3.1.51), encoded by EL079_RS01040 [WP_003031913.1] or B6C93_RS04995.
- CTP + H+ + 1,2-dianteisoheptadecanoyl-sn-glycerol 3-phosphate (14-methyl-hexadecanoyl, anteiso-C17) -> CDP-1,2-dianteisoheptadecanoylglycerol (14-methyl-hexadecanoyl, anteiso-C17) + Diphosphate in the cytosol. anteisoheptadecanoyl-phosphatidate cytidylyltransferase (EC 2.7.7.41), encoded by B6C93_RS06305 or EL079_RS08915 [WP_003032283.1].
- CDP-1,2-dianteisoheptadecanoylglycerol (14-methyl-hexadecanoyl, anteiso-C17) + Glycerol 3-phosphate -> CMP + H+ + Phosphatidylglycerophosphate (14-methyl-hexadecanoyl, anteiso-C17) in the cytosol. anteisoheptadecanoyl-CDPdiacylglycerolsn-glycerol-3-phosphate 3-phosphatidyltransferase (EC 2.7.8.5), encoded by B6C93_RS08315 or pgsA [WP_003031585.1].
- H2O + Phosphatidylglycerophosphate (14-methyl-hexadecanoyl, anteiso-C17) -> Phosphatidylglycerol (14-methyl-hexadecanoyl, anteiso-C17) + phosphate in the cytosol. anteisoheptadecanoyl-Phosphatidylglycerophosphate phosphohydrolase (EC 3.1.3.27), no gene assigned.
- CDP-1,2-dianteisoheptadecanoylglycerol (14-methyl-hexadecanoyl, anteiso-C17) + L-serine -> CMP + H+ + Phosphatidylserine (14-methyl-hexadecanoyl, anteiso-C17) in the cytosol. anteisoheptadecanoyl-CDPdiacylglycerol-serine O-phosphatidyltransferase (EC 2.7.8.8), no gene assigned.
- H+ + Phosphatidylserine (14-methyl-hexadecanoyl, anteiso-C17) -> CO2 + Phosphatidylethanolamine (14-methyl-hexadecanoyl, anteiso-C17) in the cytosol. anteisoheptadecanoyl-phosphatidylserine decarboxylase (EC 4.1.1.65), no gene assigned.
- H2O + 1,2-dianteisoheptadecanoyl-sn-glycerol 3-phosphate (14-methyl-hexadecanoyl, anteiso-C17) -> 1,2-Dianteisoheptadecanoyl-sn-glycerol + phosphate in the cytosol. anteisoheptadecanoyl-phosphatidic acid phosphatase (EC 3.1.3.4), no gene assigned.
- 1,2-Dianteisoheptadecanoyl-sn-glycerol + UDPglucose <-> H+ + Monoglucosyl-1,2 dianteisoheptadecanoylglycerol + UDP in the cytosol. anteisoheptadecanoyl-UDP-glucosyltransferase (monoglucosyl), no gene assigned.
- Monoglucosyl-1,2 dianteisoheptadecanoylglycerol + UDPglucose <-> Diglucosyl-1,2 dianteisoheptadecanoylglycerol + H+ + UDP in the cytosol. anteisoheptadecanoyl-UDP-glucosyltransferase (diglucosyl), no gene assigned.
- 1,2-Dianteisoheptadecanoyl-sn-glycerol + ATP -> ADP + H+ + 1,2-dianteisoheptadecanoyl-sn-glycerol 3-phosphate (14-methyl-hexadecanoyl, anteiso-C17) in the cytosol. anteisoheptadecanoyl-Diacylglycerol kinase (EC 2.7.1.107), encoded by B6C93_RS03535 or EL079_RS02710 [WP_003030800.1].
- Glycerol 3-phosphate + H+ + fa1coa,Iso-C14:0 CoA Isotetradecanoyl-CoA -> 1-isotetradecanoyl-sn-glycerol 3-phosphate (12-methyl-tridecanoyl, iso-C14) + CoA in the cytosol. isotetradecanoyl-glycerol-3-phosphate O-acyltransferase (EC 2.3.1.15), encoded by plsY [WP_003030309.1] or (B6C93_RS08610 and B6C93_RS02790).
- 1-isotetradecanoyl-sn-glycerol 3-phosphate (12-methyl-tridecanoyl, iso-C14) + fa1coa,Iso-C14:0 CoA Isotetradecanoyl-CoA -> CoA + H+ + 1,2-diisotetradecanoyl-sn-glycerol 3-phosphate (12-methyl-tridecanoyl, iso-C14) in the cytosol. isotetradecanoyl-1-acylglycerol-3-phosphate O-acyltransferase (EC 2.3.1.51), encoded by EL079_RS01040 [WP_003031913.1] or B6C93_RS04995.
- CTP + H+ + 1,2-diisotetradecanoyl-sn-glycerol 3-phosphate (12-methyl-tridecanoyl, iso-C14) -> CDP-1,2-diisotetradecanoylglycerol (12-methyl-tridecanoyl, iso-C14) + Diphosphate in the cytosol. isotetradecanoyl-phosphatidate cytidylyltransferase (EC 2.7.7.41), encoded by EL079_RS08915 [WP_003032283.1] or B6C93_RS06305.
- CDP-1,2-diisotetradecanoylglycerol (12-methyl-tridecanoyl, iso-C14) + Glycerol 3-phosphate -> CMP + H+ + Phosphatidylglycerophosphate (12-methyltridecanoyl, iso-C14) in the cytosol. isotetradecanoyl-CDPdiacylglycerolsn-glycerol-3-phosphate 3-phosphatidyltransferase (EC 2.7.8.5), encoded by pgsA [WP_003031585.1] or B6C93_RS08315.
- Glycerol 3-phosphate + H+ + fa3coa,Iso-C15:0 CoA Isopentadecanoyl-CoA -> 1-isopentadecanoyl-sn-glycerol 3-phosphate (13-methyl-tetradecanoyl, iso-C15) + CoA in the cytosol. isopentadecanoyl-glycerol-3-phosphate O-acyltransferase (EC 2.3.1.15), encoded by plsY [WP_003030309.1] or (B6C93_RS02790 and B6C93_RS08610).
- 1-isopentadecanoyl-sn-glycerol 3-phosphate (13-methyl-tetradecanoyl, iso-C15) + fa3coa,Iso-C15:0 CoA Isopentadecanoyl-CoA -> CoA + H+ + 1,2-diisopentadecanoyl-sn-glycerol 3-phosphate (13-methyl-tetradecanoyl, iso-C15) in the cytosol. isopentadecanoyl-1-acylglycerol-3-phosphate O-acyltransferase (EC 2.3.1.51), encoded by B6C93_RS04995 or EL079_RS01040 [WP_003031913.1].
- CTP + H+ + 1,2-diisopentadecanoyl-sn-glycerol 3-phosphate (13-methyl-tetradecanoyl, iso-C15) -> CDP-1,2-diisopentadecanoylglycerol (13-methyl-tetradecanoyl, iso-C15) + Diphosphate in the cytosol. isopentadecanoyl-phosphatidate cytidylyltransferase (EC 2.7.7.41), encoded by B6C93_RS06305 or EL079_RS08915 [WP_003032283.1].
- CDP-1,2-diisopentadecanoylglycerol (13-methyl-tetradecanoyl, iso-C15) + Glycerol 3-phosphate -> CMP + H+ + Phosphatidylglycerophosphate (13-methyltetradecanoyl, iso-C15) in the cytosol. isopentadecanoyl-CDPdiacylglycerolsn-glycerol-3-phosphate 3-phosphatidyltransferase (EC 2.7.8.5), encoded by B6C93_RS08315 or pgsA [WP_003031585.1].
- Glycerol 3-phosphate + H+ + fa6coa,Iso-C16:0 CoA Isohexadecanoyl-CoA -> 1-isohexadecanoyl-sn-glycerol 3-phosphate (14-methyl-pentadecanoyl, iso-C16) + CoA in the cytosol. isohexadecanoyl-glycerol-3-phosphate O-acyltransferase (EC 2.3.1.15), encoded by plsY [WP_003030309.1] or (B6C93_RS02790 and B6C93_RS08610).
- 1-isohexadecanoyl-sn-glycerol 3-phosphate (14-methyl-pentadecanoyl, iso-C16) + fa6coa,Iso-C16:0 CoA Isohexadecanoyl-CoA -> CoA + H+ + 1,2-diisohexadecanoyl-sn-glycerol 3-phosphate (14-methyl-pentadecanoyl, iso-C16) in the cytosol. isohexadecanoyl-1-acylglycerol-3-phosphate O-acyltransferase (EC 2.3.1.51), encoded by EL079_RS01040 [WP_003031913.1] or B6C93_RS04995.
- CTP + H+ + 1,2-diisohexadecanoyl-sn-glycerol 3-phosphate (14-methyl-pentadecanoyl, iso-C16) -> CDP-1,2-diisohexadecanoylglycerol (14-methyl-pentadecanoyl, iso-C16) + Diphosphate in the cytosol. isohexadecanoyl-phosphatidate cytidylyltransferase (EC 2.7.7.41), encoded by EL079_RS08915 [WP_003032283.1] or B6C93_RS06305.
- CDP-1,2-diisohexadecanoylglycerol (14-methyl-pentadecanoyl, iso-C16) + Glycerol 3-phosphate -> CMP + H+ + Phosphatidylglycerophosphate (14-methylpentadecanoyl, iso-C16) in the cytosol. isohexadecanoyl-CDPdiacylglycerolsn-glycerol-3-phosphate 3-phosphatidyltransferase (EC 2.7.8.5), encoded by pgsA [WP_003031585.1] or B6C93_RS08315.
- Glycerol 3-phosphate + fa11coa, Iso-C17:0 CoA Isoheptadecanoyl-CoA -> 1-isoheptadecanoyl-sn-glycerol 3-phosphate (15-methyl-hexadecanoyl, iso-C17) + CoA in the cytosol. isoheptadecanoyl-glycerol-3-phosphate O-acyltransferase (EC 2.3.1.15), encoded by plsY [WP_003030309.1] or (B6C93_RS08610 and B6C93_RS02790).
- 1-isoheptadecanoyl-sn-glycerol 3-phosphate (15-methyl-hexadecanoyl, iso-C17) + fa11coa, Iso-C17:0 CoA Isoheptadecanoyl-CoA -> CoA + 1,2-diisoheptadecanoyl-sn-glycerol 3-phosphate (15-methyl-hexadecanoyl, iso-C17) in the cytosol. isoheptadecanoyl-1-acylglycerol-3-phosphate O-acyltransferase (EC 2.3.1.51), encoded by B6C93_RS04995 or EL079_RS01040 [WP_003031913.1].
- CTP + H+ + 1,2-diisoheptadecanoyl-sn-glycerol 3-phosphate (15-methyl-hexadecanoyl, iso-C17) -> CDP-1,2-diisoheptadecanoylglycerol (15-methyl-hexadecanoyl, iso-C17) + Diphosphate in the cytosol. isoheptadecanoyl-phosphatidate cytidylyltransferase (EC 2.7.7.41), encoded by B6C93_RS06305 or EL079_RS08915 [WP_003032283.1].
- CDP-1,2-diisoheptadecanoylglycerol (15-methyl-hexadecanoyl, iso-C17) + Glycerol 3-phosphate -> CMP + H+ + Phosphatidylglycerophosphate (15-methyl-hexadecanoyl, iso-C17) in the cytosol. isoheptadecanoyl-CDPdiacylglycerolsn-glycerol-3-phosphate 3-phosphatidyltransferase (EC 2.7.8.5), encoded by B6C93_RS08315 or pgsA [WP_003031585.1].
- H2O + Phosphatidylglycerophosphate (15-methyl-hexadecanoyl, iso-C17) -> Phosphatidylglycerol (15-methyl-hexadecanoyl, iso-C17) + phosphate in the cytosol. isoheptadecanoyl-Phosphatidylglycerophosphate phosphohydrolase (EC 3.1.3.27), no gene assigned.
- CDP-1,2-diisoheptadecanoylglycerol (15-methyl-hexadecanoyl, iso-C17) + L-serine -> CMP + H+ + Phosphatidylserine (15-methyl-hexadecanoyl, iso-C17) in the cytosol. isoheptadecanoyl-CDPdiacylglycerol-serine O-phosphatidyltransferase (EC 2.7.8.8), no gene assigned.
- H+ + Phosphatidylserine (15-methyl-hexadecanoyl, iso-C17) -> CO2 + Phosphatidylethanolamine (15-methyl-hexadecanoyl, iso-C17) in the cytosol. isoheptadecanoyl-phosphatidylserine decarboxylase (EC 4.1.1.65), no gene assigned.
- H2O + 1,2-diisoheptadecanoyl-sn-glycerol 3-phosphate (15-methyl-hexadecanoyl, iso-C17) -> 1,2-Diisoheptadecanoyl-sn-glycerol + phosphate in the cytosol. isoheptadecanoyl-phosphatidic acid phosphatase (EC 3.1.3.4), no gene assigned.
- 1,2-Diisoheptadecanoyl-sn-glycerol + ATP -> ADP + H+ + 1,2-diisoheptadecanoyl-sn-glycerol 3-phosphate (15-methyl-hexadecanoyl, iso-C17) in the cytosol. isoheptadecanoyl-Diacylglycerol kinase (EC 2.7.1.107), encoded by EL079_RS02710 [WP_003030800.1] or B6C93_RS03535.
- CTP + Glycerol 3-phosphate + H+ -> CDPglycerol + Diphosphate in the cytosol. glycerol-3-phosphate cytidylyltransferase (EC 2.7.7.39), no gene assigned.
- Glycerol 3-phosphate + NAD+ <-> Dihydroxyacetone phosphate + H+ + NADH in the cytosol. Glycerol-3-Phosphate Dehydrogenase (NAD) (EC 1.1.1.94), encoded by B6C93_RS06080 or B6C93_RS06080.
- Dihydroxyacetone phosphate + H2O -> glycerone + phosphate in the cytosol. Alkaline Phosphatase (EC 3.1.3.1), encoded by WP_026248176.1 or yidA [WP_003031895.1].
- Glycerol 3-phosphate + NADP+ -> Dihydroxyacetone phosphate + H+ + NADPH in the cytosol. glycerol-3-phosphate dehydrogenase (NADP) (EC 1.1.1.94), encoded by B6C93_RS06080 or B6C93_RS06080.
- Glycerol 3-phosphate + Ubiquinone-8 -> Dihydroxyacetone phosphate + Ubiquinol-8 in the cytosol. glycerol-3-phosphate dehydrogenase (ubiquinone-8) (EC 1.1.99.5), encoded by EL079_RS08690 [WP_003032228.1].
- FAD + Glycerol 3-phosphate -> Dihydroxyacetone phosphate + FADH2 in the cytosol. glycerol 3 phosphate dehydrogenase FAD (EC 1.1.5.3), encoded by EL079_RS08690 [WP_003032228.1].
- CDP-1,2-dioctadecanoylglycerol + L-serine -> CMP + H+ + phosphatidylserine (dioctadecanoyl, n-C18:0) in the cytosol. Phosphatidylserine syntase (n-C18:0) (EC 2.7.8.8), no gene assigned.
- H+ + phosphatidylserine (dioctadecanoyl, n-C18:0) -> CO2 + phosphatidylethanolamine (dioctadecanoyl, n-C18:0) in the cytosol. Phosphatidylserine decarboxylase (n-C18:0) (EC 4.1.1.65), no gene assigned.
- Acetyl-CoA + H2O + 2,3,4,5-Tetrahydrodipicolinate <-> N Acetyl L 2 amino 6 oxopimelate + CoA in the cytosol. apolipoprotein N acyl transferase (EC 2.3.1.-), encoded by 1000570.3.1112.peg.
- CTP + D-Fructose 6-phosphate <-> CDP + D-Fructose 1,6-bisphosphate + H+ in the cytosol. CTP:D-fructose-6-phosphate 1-phosphotransferase, encoded by B6C93_RS06425.
- 1,2-Diacyl-sn-glycerol (didodecanoyl, n-C12:0) + ATP -> ADP + H+ + 1,2-didodecanoyl-sn-glycerol 3-phosphate in the cytosol. diacylglycerol kinase (n-C12:0) (EC 2.7.1.107), encoded by B6C93_RS03535 or EL079_RS02710 [WP_003030800.1].
- 1,2-Diacyl-sn-glycerol (ditetradecanoyl, n-C14:0) + ATP -> ADP + H+ + 1,2-ditetradecanoyl-sn-glycerol 3-phosphate in the cytosol. diacylglycerol kinase (n-C14:0) (EC 2.7.1.107), encoded by B6C93_RS03535 or EL079_RS02710 [WP_003030800.1].
- 1,2-Diacyl-sn-glycerol (ditetradec-7-enoyl, n-C14:1) + ATP -> ADP + H+ + 1,2-ditetradec-7-enoyl-sn-glycerol 3-phosphate in the cytosol. diacylglycerol kinase (n-C14:1) (EC 2.7.1.107), encoded by EL079_RS02710 [WP_003030800.1] or B6C93_RS03535.
- 1,2-Diacyl-sn-glycerol (dihexadecanoyl, n-C16:0) + ATP -> ADP + H+ + 1,2-dihexadecanoyl-sn-glycerol 3-phosphate in the cytosol. diacylglycerol kinase (n-C16:0) (EC 2.7.1.107), encoded by EL079_RS02710 [WP_003030800.1] or B6C93_RS03535.
- 1,2-Diacyl-sn-glycerol (dihexadec-9-enoyl, n-C16:1) + ATP -> ADP + H+ + 1,2-dihexadec-9-enoyl-sn-glycerol 3-phosphate in the cytosol. diacylglycerol kinase (n-C16:1) (EC 2.7.1.107), encoded by EL079_RS02710 [WP_003030800.1] or B6C93_RS03535.
- 1,2-Diacyl-sn-glycerol (dioctadecanoyl, n-C18:0) + ATP -> ADP + H+ + 1,2-dioctadecanoyl-sn-glycerol 3-phosphate in the cytosol. diacylglycerol kinase (n-C18:0) (EC 2.7.1.107), encoded by EL079_RS02710 [WP_003030800.1] or B6C93_RS03535.
- 1,2-Diacyl-sn-glycerol (dioctadec-11-enoyl, n-C18:1) + ATP -> ADP + H+ + 1,2-dioctadec-11-enoyl-sn-glycerol 3-phosphate in the cytosol. diacylglycerol kinase (n-C18:1) (EC 2.7.1.107), encoded by EL079_RS02710 [WP_003030800.1] or B6C93_RS03535.
- (2-Aminoethyl)phosphonate + CTP + H+ -> CMP-2-aminoethylphosphonate + Diphosphate in the cytosol. Ethanolamine-Phosphate Cytidylyltransferase (EC 2.7.7.14), encoded by B6C93_RS07180.
- sn-Glycero-3-phosphocholine + H2O -> Choline + Glycerol 3-phosphate + H+ in the cytosol. Glycerophosphodiester Phosphodiesterase (Glycerophosphocholine) (EC 3.1.4.2, 3.1.4.46), encoded by B6C93_RS07375 or EL079_RS06580 [WP_003032092.1].
- Choline + NADP+ <-> betaine aldehyde + H+ + NADPH in the cytosol. Choline dehydrogenase (NADP), encoded by B6C93_RS05725 or B6C93_RS08810 or B6C93_RS05720.
- ATP + Choline -> ADP + choline phosphate(1-) + H+ in the cytosol. Choline Kinase (EC 2.7.1.32), encoded by mvk [WP_003032969.1] or B6C93_RS07470.
- sn-Glycero-3-phosphoethanolamine + H2O -> Ethanolamine + Glycerol 3-phosphate + H+ in the cytosol. Glycerophosphodiester phosphodiesterase (Glycerophosphoethanolamine) (EC 3.1.4.46), encoded by EL079_RS06580 [WP_003032092.1] or B6C93_RS07375.
- Glycerophosphoglycerol + H2O -> Glycerol 3-phosphate + Glycerol + H+ in the cytosol. Glycerophosphodiester phosphodiesterase (Glycerophosphoglycerol) (EC 3.1.4.46), encoded by EL079_RS06580 [WP_003032092.1] or B6C93_RS07375.
- 1,2-Dianteisopentadecanoyl-sn-glycerol + ATP -> ADP + H+ + 1,2-dianteisopentadecanoyl-sn-glycerol 3-phosphate (12-methyl-tetradecanoyl, anteiso-C15) in the cytosol. anteisopentadecanoyl-Diacylglycerol kinase (EC 2.7.1.107), encoded by EL079_RS02710 [WP_003030800.1] or B6C93_RS03535.
- 1,2-Diisohexadecanoyl-sn-glycerol + ATP -> ADP + H+ + 1,2-diisohexadecanoyl-sn-glycerol 3-phosphate (14-methyl-pentadecanoyl, iso-C16) in the cytosol. isohexadecanoyl-Diacylglycerol kinase (EC 2.7.1.107), encoded by EL079_RS02710 [WP_003030800.1] or B6C93_RS03535.
- 1,2-Diisopentadecanoyl-sn-glycerol + ATP -> ADP + H+ + 1,2-diisopentadecanoyl-sn-glycerol 3-phosphate (13-methyl-tetradecanoyl, iso-C15) in the cytosol. isopentadecanoyl-Diacylglycerol kinase (EC 2.7.1.107), encoded by B6C93_RS03535 or EL079_RS02710 [WP_003030800.1].
- 1,2-Diisotetradecanoyl-sn-glycerol + ATP -> ADP + H+ + 1,2-diisotetradecanoyl-sn-glycerol 3-phosphate (12-methyl-tridecanoyl, iso-C14) in the cytosol. isotetradecanoyl-Diacylglycerol kinase (EC 2.7.1.107), encoded by B6C93_RS03535 or EL079_RS02710 [WP_003030800.1].
- 2-Acyl-Sn-Glycero-3-Phosphocholine <-> lysophosphatidylcholine in the cytosol. Lysolecithin 2,3-acylmutase, encoded by B6C93_RS02095 or glmM [WP_003032683.1].
- CTP + O-phosphonatoethanaminium(1-) + H+ -> CDP-ethanolamine(1-) + Diphosphate in the cytosol. Phosphoethanolamine Cytidyltransferase (EC 2.7.7.14), encoded by B6C93_RS07180.
- 1-alkyl 2-acylglycerol + CDP-ethanolamine(1-) + H+ -> 1-alkyl 2-acylglycerol 3-phosphoethanolamine + CMP + H2O in the cytosol. Alkyl Acylglycerol Phosphoethanolamine Transferase, encoded by mraY [WP_003031030.1] or B6C93_RS00310.

Genes: B6C93_RS00045, fabD, EL079_RS01040, B6C93_RS04995, mraY, B6C93_RS00310, WP_026248176.1, yidA, 1000570.3.1112.peg, B6C93_RS05725, B6C93_RS08810, B6C93_RS05720, mvk, B6C93_RS07470, B6C93_RS05405, B6C93_RS06425, B6C93_RS03535, EL079_RS02710, EL079_RS08915, B6C93_RS06305, B6C93_RS07180, plsY, B6C93_RS08610, B6C93_RS02790, B6C93_RS06080, EL079_RS08690, B6C93_RS04765, EL079_RS01265, glpK, B6C93_RS05865, B6C93_RS07375, EL079_RS06580, B6C93_RS02095, glmM, pgsA, B6C93_RS08315

Subsystem: Glycerophospholipid metabolism